One subsystem of AGORA2 Salmonella enterica subsp enterica serovar Enteritidis str CDC 2010K 1441, a genome-scale metabolic model of Salmonella enterica subsp enterica serovar Enteritidis str CDC 2010K 1441, version 2.01: 205 reactions and 102 genes.

- ATP + H2O -> ADP + H+ + phosphate in the cytosol. Demand for ATP, Cytosolic, no gene assigned. MetaNetX MNXR892.
- -> DNA replication in the cytosol. DNA replication, encoded by SEEE1441_RS38525 and unknown gene and SEEE1441_RS31130 and SEEE1441_RS34120 and SEEE1441_RS24080 and unknown gene and SEEE1441_RS33385 and SEEE1441_RS38350 and unknown genes and SEEE1441_RS30710 and SEEE1441_RS34715 and SEEE1441_RS29095 and SEEE1441_RS24070 and SEEE1441_RS32630 and unknown gene and SEEE1441_RS38385 and SEEE1441_RS35515 and SEEE1441_RS24935 and SEEE1441_RS24085 and unknown gene and SEEE1441_RS41160.
- -> Protein biosynthesis in the cytosol. Protein biosynthesis, encoded by SEEE1441_RS25370 and SEEE1441_RS27290 and SEEE1441_RS41515 and SEEE1441_RS26355 and SEEE1441_RS32880 and SEEE1441_RS43035 and SEEE1441_RS41510 and (SEEE1441_RS25930 or SEEE1441_RS41675) and SEEE1441_RS42990 and SEEE1441_RS42950 and SEEE1441_RS40470 and (SEEE1441_RS42965 or SEEE1441_RS32560) and SEEE1441_RS42980 and SEEE1441_RS43015 and SEEE1441_RS42955 and SEEE1441_RS30735 and SEEE1441_RS44180 and SEEE1441_RS45170 and SEEE1441_RS43010 and SEEE1441_RS26350 and SEEE1441_RS30635 and SEEE1441_RS28485 and SEEE1441_RS44005 and SEEE1441_RS42995 and SEEE1441_RS40475 and SEEE1441_RS43025 and SEEE1441_RS39920 and SEEE1441_RS43000 and SEEE1441_RS45130 and SEEE1441_RS26980 and SEEE1441_RS24370 and SEEE1441_RS43075 and SEEE1441_RS38520 and SEEE1441_RS36015 and unknown gene and SEEE1441_RS43020 and SEEE1441_RS42940 and SEEE1441_RS0122775 and SEEE1441_RS39185 and SEEE1441_RS40480 and SEEE1441_RS42975 and SEEE1441_RS36605 and SEEE1441_RS42550 and unknown gene and SEEE1441_RS35450 and SEEE1441_RS25690 and SEEE1441_RS27295 and SEEE1441_RS43005 and SEEE1441_RS25380 and SEEE1441_RS43030 and (SEEE1441_RS0123300 or SEEE1441_RS32555) and SEEE1441_RS42960 and SEEE1441_RS43045 and SEEE1441_RS42985 and unknown gene and SEEE1441_RS25385 and SEEE1441_RS36000 and SEEE1441_RS43225 and SEEE1441_RS43060 and SEEE1441_RS42905 and SEEE1441_RS43235 and SEEE1441_RS27085 and SEEE1441_RS40465 and SEEE1441_RS43040 and SEEE1441_RS41210 and SEEE1441_RS43050 and unknown gene and SEEE1441_RS40460 and SEEE1441_RS39170 and SEEE1441_RS43070 and SEEE1441_RS37675 and SEEE1441_RS27090 and SEEE1441_RS43065 and SEEE1441_RS43230 and SEEE1441_RS33395 and SEEE1441_RS43055 and SEEE1441_RS42545.
- -> RNA transcription in the cytosol. RNA transcription, encoded by SEEE1441_RS24655 and unknown gene and SEEE1441_RS27000 and unknown gene and SEEE1441_RS42945 and unknown gene and SEEE1441_RS38530 and SEEE1441_RS36005 and SEEE1441_RS38495 and SEEE1441_RS43215 and SEEE1441_RS43220 and SEEE1441_RS24090 and SEEE1441_RS35245.
Boundary reactions, cytosol, leaves the system: 4-Hydroxy-benzyl alcohol; 5-deoxyribose; 5-Methylthio-D-ribose; S-Adenosyl-4-methylthio-2-oxobutanoate; Hydroquinone; Sodium; Biotin; 5-Deoxyadenosine; [ThiS protein].
Boundary reactions, cytosol, both ways: 4,5-dihydroxy-2,3-pentanedione; Produced biomass; 5,6-Dimethylbenzimidazole; Sulfur; Thiocarboxy-[ThiS protein].
Boundary reactions, extracellular space, both ways: (S)-propane-1,2-diol; 1,5-Diaminopentane; 2-Dehydro-3-deoxy-D-gluconate; 2-Demethylmenaquinone 8; (3,4-dihydroxyphenyl)acetate; L-dopa; 3-Hydroxyphenylacetate; 4-Aminobutanoate; 5-Aminosalicylic Acid (Mesalamine); 5-Fluorouracil; 7-Aminoclonazepam; Acetate; N-Acetyl-5-Aminosalicylic Acid; Acetaldehyde; N-acetyl-D-glucosamine; N-Acetylisoniazid; N-acetylneuraminate; Adenine; Adenosylcobalamin; 2-Oxoglutarate; D-alanine; L-alanine; L-alanyl-L-aspartate; L-alanyl-L-glutamine; L-alanyl-L-glutamate; L-alanylglycine; L-alanyl-L-histidine; L-alanyl-L-leucine; L-alanyl-L-threonine; Allantoin; 7-Amino Nitrozepam; L-arabinose; Arbutin; L-arginine; L-aspartate; (R)-3-hydroxybutyrate; benzoate; Benzamide; calcium(2+); Cob(I)alamin; Cob(II)alamin; Cadmium; L-cysteinylglycine; Chloramphenicol; Citrate; Chloride; Carbon dioxide; Co2+; L-Carnitine; cytosine; crotonobetaine; Cu2+; L-cysteine; Clonazepam; Gemcitabine; 2,2-Difluorodeoxyuridine; Dimethyl sulfide; Dimethyl sulfoxide; Dopamine; 2-deoxy-D-ribose; Ethanolamine; Ethanol; 5-Fluorocytosine; Fe2+; Fe3+; Ferrichrome; Formate; D-Fructose; L-Fucose 1-phosphate; L-fucose; Fumarate; D-Glucose 6-phosphate; D-Galactose; D-Galactarate; D-Galactonate; galactitol; D-Galacturonate; D-Glucosamine; gamma-butyrobetaine; glycolaldehyde; D-glucose; D-gluconate; D-glucarate(2-); D-glucuronate; L-glutamine; L-glutamate; Glycine; Glycyl-L-asparagine; Glycyl-L-aspartate; glycine betaine; Glycerol; Glycerol 3-phosphate; Gly-Cys; Glycyl-L-glutamine; Glycyl-L-glutamate; Glycylleucine; Glycyl-L-methionine; Glycylphenylalanine; Glycylproline; Glycyl-L-tyrosine; proton; Water; Hydrogen sulfide; Hexadecanoate (n-C16:0); Hg2+; L-histidine; Hypoxanthine; L-isoleucine; Isoniazid; potassium; D-lactate; L-lactate; L-leucine; L-lysine; L-malate; Maltose; Maltohexaose; maltotriose; D-Mannose; D-Mannose 6-phosphate; mannotriose (beta-1,4); Melibiose; methanol; D-Methionine; L-methionine; L-methionyl-L-alanine; L-methionine-R-sulfoxide; L-Methionine Sulfoxide; magnesium; Mn2+; D-Mannitol; Menaquinone 8; Sodium; Nitrosochloramphenicol; Ammonium; nickel; NMN; Nitrite; Nitrate; Nitrazepam, Benzalin, Neozepam; O2; Oxaloacetate; octadecanoate (n-C18:0); Ornithine; oxalate(2-); Lead; p-Cresol; L-phenylalanine; Protoheme; hydrogenphosphate.
Boundary reactions, extracellular space, both ways: Pimelate; (R)-Pantothenate; Propionate; Diphosphate; Phenylpropanoate; L-proline; Putrescine; Pyruvate; D-ribose; Riboflavin; L-Rhamnose; Salicin; D-glucitol; selenate; selenite; D-serine; L-serine; Siroheme; sulfate; Spermidine; Succinate; Sucrose; Thiamin; L-threonine; trimethylamine; Trimethylamine N-oxide; Trehalose; L-tryptophan; thiosulfate(2-); tetradecanoate (n-C14:0); L-tyrosine; uracil; L-valine; Xanthine; xanthosine; aldehydo-D-xylose; Zinc.

Subsystem: Exchange/demand reaction